Starch and sucrose metabolism in Staphylococcus aureus subsp aureus USA300 FPR3757
Subsystem of AGORA2 Staphylococcus aureus subsp aureus USA300 FPR3757, a genome-scale metabolic model of Staphylococcus aureus subsp aureus USA300 FPR3757, version 2.01. It holds 6 reactions and 5 genes.

1. beta-fructofuranosidase, EC 3.2.1.26
   Water + Sucrose 6-phosphate -> D-Fructose + D-Glucose 6-phosphate  (cytosol)
   Genes: g.1556.peg.1495

2. 3 phospho D glyceroyl phosphate alpha D glucose 1 phosphate 6 phosphotransferase
   3-Phospho-D-glyceroyl phosphate + D-Glucose 1-phosphate <-> 3-Phospho-D-glycerate + Alpha-D-Glucose 1,6-bisphosphate  (cytosol)
   Genes: g.1556.peg.282

3. Alpha-Glucosidase, EC 3.2.1.20
   Water + Maltose -> 2 D-glucose  (cytosol)
   Genes: g.1556.peg.831

4. maltose-6-phosphate hydrolase, EC 3.2.1.122
   Water + Maltose 6-phosphate -> D-Glucose 6-phosphate + D-glucose  (cytosol)

5. maltose O-acetyltransferase, EC 2.3.1.79
   Acetyl-CoA + Maltose <-> Acetyl-maltose + Coenzyme A  (cytosol)
   Genes: g.1556.peg.1989

6. trehalose-6-phosphate hydrolase, EC 3.2.1.93
   Water + alpha,alpha-Trehalose 6-phosphate -> D-Glucose 6-phosphate + D-glucose  (cytosol)
   Genes: g.1556.peg.2157

Genes: g.1556.peg.1495, g.1556.peg.282, g.1556.peg.831, g.1556.peg.1989, g.1556.peg.2157